One subsystem of SRR9220337.asm1 (Gibbons-Lab/2021_microbiome_course_data), a genome-scale metabolic model of an organism or community that the file does not name: 21 reactions and 14 genes.
The model file names no subsystems; reactions are grouped by the subsystem or pathway that their identifiers have in BiGG, VMH, KEGG or MetaCyc, so a group may be only a fragment of its pathway.

- Betaine aldehyde + H2O + Nicotinamide adenine dinucleotide phosphate → Glycine betaine + 2 H+ + Nicotinamide adenine dinucleotide phosphate - reduced in the cytosol. Betaine-aldehyde dehydrogenase (EC 1.2.1.8), encoded by k141_382_8. Rhea 30067, 30068; KEGG R02566; MetaNetX MNXR96238.
- Glycine betaine + H2O + O2 → N,N-Dimethylglycine + Formaldehyde + Hydrogen peroxide in the cytosol. Glycine betaine demethylase, encoded by k141_196_60.
- N,N-Dimethylglycine + H2O + Nicotinamide adenine dinucleotide ⇌ Formaldehyde + H+ + Nicotinamide adenine dinucleotide - reduced + Sarcosine in the cytosol. Dimethylglycine dehydrogenase, encoded by k141_16_10 and k141_669_40.
- O2 + Sarcosine + 5,6,7,8-Tetrahydrofolate → Glycine + Hydrogen peroxide + 5,10-Methylenetetrahydrofolate in the cytosol. Sarcosine oxidase  tetrahydrofolate dependent, encoded by k141_642_26.
- Choline sulfate + H2O → Choline + H+ + Sulfate in the cytosol. CHOLINE-SULFATASE-RXN (EC 3.1.6.6), encoded by k141_243_1. Rhea 20820, 20821; KEGG R01028; MetaNetX MNXR96704.
- Creatine cytosol + H2O → Sarcosine + Urea in the cytosol. Creatinase, encoded by k141_687_45.
- L-Carnitine + Nicotinamide adenine dinucleotide → 3 dehydrocarnitine + H+ + Nicotinamide adenine dinucleotide - reduced in the cytosol. Carnitine 3 dehydrogenase, no gene assigned.
- 3 dehydrocarnitine + Succinyl-CoA → 3 dehydrocarnitine coenzyme A + Succinate in the cytosol. 3 oxoacid CoA transferase  Succinyl CoA dehydrocarnitine, encoded by k141_466_44 and k141_466_45.
- Coenzyme A + 3 dehydrocarnitine coenzyme A ⇌ Acetyl-CoA + Glycine betaine coenzyme A in the cytosol. Glycine betaine CoA C acetyltransferase, encoded by k141_551_81.
- Glycine betaine coenzyme A + H2O → Coenzyme A + Glycine betaine + H+ in the cytosol. Glycine betaine CoA thioesterase, no gene assigned.
- Gamma glutamyl gamma delta Aminovalerate acid + H2O → 5-Aminopentanoate + L-Glutamate in the cytosol. Gamma glutamyl delta amino valeric acid hydrolase, encoded by k141_338_128.
- 1,5-Diaminopentane + ATP + L-Glutamate → ADP + Gamma glutamyl cadaverine synthase + H+ + Phosphate in the cytosol. Gamma glutamyl cadaverine synthase, encoded by k141_338_127.
- Gamma glutamyl cadaverine synthase + H2O + O2 → Gamma glutamyl delta Aminopentanal + Hydrogen peroxide + Ammonium in the cytosol. Gamma glutamyl cadaverine oxidase, encoded by k141_338_131.
- Gamma glutamyl delta Aminopentanal + H2O + Nicotinamide adenine dinucleotide ⇌ Gamma glutamyl gamma delta Aminovalerate acid + 2 H+ + Nicotinamide adenine dinucleotide - reduced in the cytosol. Gamma glutamyl delta aminovalerate dehydrogenase, encoded by k141_338_130.
- 1 3 Diaminopropane + ATP + L-Glutamate → ADP + Gamma glutamyl diaminopropane + H+ + Phosphate in the cytosol. Gamma glutamyl diaminopropane synthase, encoded by k141_338_127.
- Gamma glutamyl diaminopropane + H2O + O2 → Gamma glutamyl beta Aminopropion aldehyde + Hydrogen peroxide + Ammonium in the cytosol. Gamma glutamyl diaminopropane oxidase, encoded by k141_338_131.
- Gamma glutamyl beta Aminopropion aldehyde + H2O + Nicotinamide adenine dinucleotide ⇌ Gamma glutamyl gamma beta Aminopropionate + 2 H+ + Nicotinamide adenine dinucleotide - reduced in the cytosol. Gamma glutamyl beta aminopropionate dehydrogenase, encoded by k141_338_130.
- Gamma glutamyl gamma beta Aminopropionate + H2O → Beta-Alanine + L-Glutamate in the cytosol. Gamma glutamyl beta aminopropionic acid hydrolase, encoded by k141_338_128.
- ATP + L-Glutamate + Spermidine → ADP + Gamma glutamyl spermidine + H+ + Phosphate in the cytosol. Gamma glutamyl spermidine synthase, encoded by k141_338_127.
- Gamma glutamyl spermidine + H2O + O2 → 1 3 Diaminopropane + Gamma-glutamyl-gamma-butyraldehyde + Hydrogen peroxide in the cytosol. Gamma glutamyl spermidine oxidase, encoded by k141_338_131.
- Gamma-glutamyl-gamma-butyraldehyde + H2O + Nicotinamide adenine dinucleotide ⇌ Gamma-glutamyl-gamma aminobutyric acid + 2 H+ + Nicotinamide adenine dinucleotide - reduced in the cytosol. Gamma glutamyl gamma aminobutyric acid dehydrogenase, encoded by k141_338_130.

Genes: k141_382_8, k141_243_1, k141_687_45, k141_16_10, k141_669_40, k141_196_60, k141_338_128, k141_338_130, k141_338_131, k141_338_127, k141_551_81, k141_466_44, k141_466_45, k141_642_26

Subsystem: Alternate Carbon and Nitrogen source, Amines and Polyamines Metabolism